Drug metabolism - cytochrome P450 in Catabacter hongkongensis (metagenomic species pangenome msp_1397c)
Subsystem of Gut microbiome atlas model msp_1397c, a genome-scale metabolic model of Catabacter hongkongensis (metagenomic species pangenome msp_1397c). It holds 3 reactions.
The model file names no subsystems; reactions are grouped by the subsystem or pathway that their identifiers have in BiGG, VMH, KEGG or MetaCyc, so a group may be only a fragment of its pathway.

1. alcophosphamide:NAD+ oxidoreductase, EC 1.1.1.1
   NADH + H+ + Aldophosphamide ⇌ NAD + Alcophosphamide  (cytosol)

2. 2-phenyl-1,3-propanediol monocarbamate:NAD+ oxidoreductase, EC 1.1.1.1
   NADH + H+ + 3-Carbamoyl-2-phenylpropionaldehyde → NAD + 2-Phenyl-1,3-propanediol monocarbamate  (cytosol)

3. 4-hydroxy-5-phenyltetrahydro-1,3-oxazin-2-one:NAD+ oxidoreductase, EC 1.1.1.1
   NADH + H+ + 5-Phenyl-1,3-oxazinane-2,4-dione → NAD + 4-Hydroxy-5-phenyltetrahydro-1,3-oxazin-2-one  (cytosol)